# Polyketide sugar unit biosynthesis - Novosphingobium sp. ES2-1
KEGG pathway novo00523
Organism: Novosphingobium sp. ES2-1 (Prokaryotes > Bacteria > Alphaproteobacteria > Novosphingobium)
Derived from the reference map by orthology, which does not show that the pathway is active here.
Only part of this genome's gene assignments is listed here.
Class: Metabolism > Metabolism of terpenoids and polyketides

dTDP-L-Rha biosynthesis, Glc-1P => dTDP-L-Rha (module M00793, complete in this genome)
Step 1: D-Glucose 1-phosphate => dTDP-glucose. dTTP + D-Glucose 1-phosphate <=> Diphosphate + dTDP-glucose (R02328, EC 2.7.7.24). Catalysed by glucose-1-phosphate thymidylyltransferase: rfbA (IM701_18210).
Step 2: dTDP-glucose => dTDP-4-oxo-6-deoxy-D-glucose. dTDP-glucose <=> dTDP-4-oxo-6-deoxy-D-glucose + H2O (R06513, EC 4.2.1.46). Catalysed by dTDP-glucose 4,6-dehydratase: rfbB (IM701_18225).
Step 3: dTDP-4-oxo-6-deoxy-D-glucose <=> dTDP-4-dehydro-beta-L-rhamnose (R06514, EC 5.1.3.13). Catalysed by dTDP-4-dehydrorhamnose 3,5-epimerase: rfbC (IM701_18215).
Step 4: dTDP-4-dehydro-beta-L-rhamnose => dTDP-L-rhamnose. dTDP-L-rhamnose + NADP+ <=> dTDP-4-dehydro-beta-L-rhamnose + NADPH + H+ (R02777, EC 1.1.1.133). Catalysed by dTDP-4-dehydrorhamnose reductase: rfbD (IM701_18220).

Modules complete in this genome
  dTDP-L-Rha biosynthesis, Glc-1P => dTDP-L-Rha (M00793)
